One subsystem of 585538.3 (emmamglass/Bacterial_Pathogens_GENRE_Database), a genome-scale metabolic model of Helicobacter pylori 83: 4 reactions and 2 genes.
The model file names no subsystems; reactions are grouped by the subsystem or pathway that their identifiers have in BiGG, VMH, KEGG or MetaCyc, so a group may be only a fragment of its pathway.
Identifiers like baci:B1NLA3E_19170 are KEGG genes, often of other species, which seem to stand in for this genome's matching genes.

- Methyl sulfide + H2O + mql7 ⇌ DMSO + Menaquinol in the cytosol. dimethyl sulfide:menaquinone oxidoreductase (EC 1.8.5.3), encoded by baci:B1NLA3E_19170.
- H2O + 3-phosphoadenylylsulfate → Phosphate + APS in the cytosol. 3'-Phospho-5'-Adenylyl Sulfate 3'-Phosphohydrolase (EC 3.1.3.7), encoded by mgos:DIU38_022170.
- 5 H2O + 8 Cytochrome c3+ + H2S2O3 ⇌ 2 Sulfate + 11 H+ + 8 Cytochrome c2+ in the cytosol. rxn40040_c, no gene assigned.
- 3 H2O + H2S + 6 Oxidizedferredoxin ⇌ 6 H+ + Sulfite + 6 Reducedferredoxin in the cytosol. Hydrogen-sulfide:ferredoxin oxidoreductase (EC 1.8.7.1), no gene assigned.

Genes: baci:B1NLA3E_19170, mgos:DIU38_022170

Subsystem: Sulfur metabolism